Ubiquinone and other terpenoid-quinone biosynthesis in an organism or community that the file does not name
Subsystem of seed_model_SEED_model (FarukEfe/McMasterU-iGEM-2025-Modelling), a genome-scale metabolic model of an organism or community that the file does not name. It holds 21 reactions.
The model file names no subsystems; reactions are grouped by the subsystem or pathway that their identifiers have in BiGG, VMH, KEGG or MetaCyc, so a group may be only a fragment of its pathway.

1. L-Tyrosine:2-oxoglutarate aminotransferase, EC 2.6.1.1, 2.6.1.5, 2.6.1.57
   2-Oxoglutarate + L-Tyrosine ⇌ L-Glutamate + p-hydroxyphenylpyruvate  (cytosol_0)
   Genes: unknown gene

2. 4 Hydroxyphenylpyruvate oxygen oxidoreductase hydroxylating decarboxylating, EC 1.13.11.27
   O2 + p-hydroxyphenylpyruvate → CO2 + Homogentisate  (cytosol_0)
   Genes: unknown gene

3. L-Tyrosine:2-oxoglutarate aminotransferase, EC 2.6.1.1, 2.6.1.5, 2.6.1.57
   2-Oxoglutarate + L-Tyrosine ⇌ L-Glutamate + p-hydroxyphenylpyruvate  (stroma_0)
   Genes: unknown gene

4. 4 Hydroxyphenylpyruvate oxygen oxidoreductase hydroxylating decarboxylating d0, EC 1.13.11.27
   O2 + p-hydroxyphenylpyruvate → CO2 + Homogentisate  (stroma_0)
   Genes: unknown gene

5. all-trans-nonaprenyl-diphosphate:homogentisate nonaprenyltransferase(decarboxylating), EC 2.5.1.-, 2.5.1.117
   Homogentisate + Solanesyl diphosphate → CO2 + PPi + 2-Methyl-6-solanyl-1,4-benzoquinol  (stroma_0)
   Genes: unknown gene

6. L-Tyrosine:2-oxoglutarate aminotransferase, EC 2.6.1.1, 2.6.1.5, 2.6.1.57
   2-Oxoglutarate + L-Tyrosine ⇌ L-Glutamate + p-hydroxyphenylpyruvate  (mitochondria_0)
   Genes: unknown gene

7. L-Tyrosine:2-oxoglutarate aminotransferase, EC 2.6.1.1, 2.6.1.5, 2.6.1.57
   2-Oxoglutarate + L-Tyrosine ⇌ L-Glutamate + p-hydroxyphenylpyruvate  (peroxisome_0)
   Genes: unknown gene

8. Chorismate hydroxymutase, EC 5.4.4.2, 5.4.99.6
   Chorismate ⇌ Isochorismate  (stroma_0)
   Genes: unknown gene

9. 2 succinyl 5 enolpyruvyl 6 hydroxy 3 cyclohexene 1 carboxylate synthase d0, EC 2.2.1.9
   2-Oxoglutarate + H+ + Isochorismate → CO2 + 2-Succinyl-5-enolpyruvyl-6-hydroxy-3-cyclohexene-1-carboxylate  (stroma_0)
   Genes: unknown gene

10. 2-succinyl-6-hydroxy-2,4-cyclohexadiene-1-carboxylate synthase, EC 4.2.99.20
   2-Succinyl-5-enolpyruvyl-6-hydroxy-3-cyclohexene-1-carboxylate → Pyruvate + SHCHC  (stroma_0)
   Genes: unknown gene

11. 1R 6R 6 hydroxy 2 succinylcyclohexa 2 4 diene 1 carboxylate hydrolyase 2 succinylbenzoate forming d0, EC 4.2.1.113
   SHCHC → H2O + Succinylbenzoate  (stroma_0)
   Genes: unknown gene

12. trans-cinnamate,NADPH:oxygen oxidoreductase (4-hydroxylating), EC 1.14.13.11
   NADPH + O2 + H+ + (E)-Cinnamate → H2O + NADP + 4-Coumarate  (cytosol_0)
   Genes: unknown gene

13. 4-Coumarate:CoA ligase (AMP-forming), EC 6.2.1.12
   ATP + CoA + 4-Coumarate → PPi + AMP + H+ + 4-Coumaroyl-CoA  (cytosol_0)
   Genes: unknown gene

14. R08767
   H2O + NAD + CoA + 4-Coumaroyl-CoA ⇌ NADH + Acetyl-CoA + 4-Hydroxybenzoyl-CoA  (cytosol_0)
   Genes: unknown gene

15. 4-Hydroxybenzoyl-CoA hydrolase, EC 3.1.2.23
   H2O + 4-Hydroxybenzoyl-CoA → CoA + 2 H+ + 4-Hydroxybenzoate  (cytosol_0)
   Genes: unknown gene

16. trans-cinnamate,NADPH:oxygen oxidoreductase (4-hydroxylating), EC 1.14.13.11
   NADPH + O2 + H+ + (E)-Cinnamate → H2O + NADP + 4-Coumarate  (endoplasmic_Reticulum_0)
   Genes: unknown gene

17. 4 2 carboxyphenyl 4 oxobutanoyl CoA dehydratase cyclizing d0, EC 4.1.3.36
   H+ + Succinylbenzoyl-CoA → H2O + 1,4-Dihydroxy-2-naphthoyl-CoA  (stroma_0)
   Genes: unknown gene

18. 1 4 dihydroxy 2 naphthoyl CoA hydrolase d0, EC 3.1.2.28
   H2O + 1,4-Dihydroxy-2-naphthoyl-CoA → CoA + H+ + 1-4-Dihydroxy-2-naphthoate  (stroma_0)
   Genes: unknown gene

19. 4 2 carboxyphenyl 4 oxobutanoyl CoA dehydratase cyclizing x0, EC 4.1.3.36
   H+ + Succinylbenzoyl-CoA → H2O + 1,4-Dihydroxy-2-naphthoyl-CoA  (peroxisome_0)
   Genes: unknown gene

20. 1 4 dihydroxy 2 naphthoyl CoA hydrolase x0, EC 3.1.2.28
   H2O + 1,4-Dihydroxy-2-naphthoyl-CoA → CoA + H+ + 1-4-Dihydroxy-2-naphthoate  (peroxisome_0)
   Genes: unknown gene

21. solanesyl-diphosphate:4-hydroxybenzoate nonaprenyltransferase, EC 2.5.1.39
   4-Hydroxybenzoate + Solanesyl diphosphate → PPi + H+ + Nonaprenyl-4-hydroxybenzoate  (mitochondria_0)
   Genes: unknown gene